Folate metabolism in Helicobacter pylori Hp P 41
Subsystem of AGORA2 Helicobacter pylori Hp P 41, a genome-scale metabolic model of Helicobacter pylori Hp P 41, version 2.01. It holds 25 reactions and 20 genes.
Reactions are grouped by the subsystem they have in other AGORA2 strains.

- chorismate + L-glutamine → 4-amino-4-deoxychorismate + L-glutamate in the cytoplasm. 4-amino-4-deoxychorismate synthase (EC 2.6.1.85), encoded by 992088.3.1454_21.peg or 992088.3.443_22.peg.
- 4-amino-4-deoxychorismate → 4-Aminobenzoate + H+ + Pyruvate in the cytoplasm. 4-aminobenzoate synthase (EC 4.1.3.38), encoded by 992088.3.443_22.peg.
- 2-Amino-4-hydroxy-6-hydroxymethyl-7,8-dihydropteridine + 4-Aminobenzoate → Dihydropteroate + H2O in the cytoplasm. dihydropteroate synthase (EC 2.5.1.15), encoded by AYS13_RS06740 or WP_000636099.1 or WP_000762564.1.
- ATP + Dihydropteroate + L-glutamate → ADP + 7,8-Dihydrofolate + H+ + phosphate in the cytoplasm. dihydrofolate synthase (EC 6.3.2.12), encoded by 992088.3.39_11_19.peg.
- 7,8-Dihydrofolate + NADP+ ⇌ Folate + NADPH in the cytoplasm. dihydrofolate reductase (EC 1.5.1.3), encoded by AYS13_RS06740.
- 7,8-Dihydrofolate + H+ + NADPH ⇌ NADP+ + 5,6,7,8-Tetrahydrofolate in the cytoplasm. Dihydrofolate Reductase (EC 1.5.1.3), encoded by 992088.3.1402_13.peg.
- 5-formyltetrahydrofolate(2-) + L-glutamate ⇌ H+ + N-Formyl-L-glutamate + 5,6,7,8-Tetrahydrofolate in the cytoplasm. 5-Formyltetrahydrofolate:L-glutamate N-formiminotransferase, encoded by AYS13_RS06250 or WP_001223447.1.
- ATP + L-glutamate + 5,6,7,8-Tetrahydrofolate → ADP + H+ + phosphate + Tetrahydrofolyl-[Glu](2) in the cytoplasm. TetrahydrofolateL-glutamate gamma-ligase (ADP-forming) (EC 6.3.2.17), encoded by 992088.3.39_11_19.peg.
- 5-Formiminotetrahydrofolate + L-glutamate ⇌ N-Formimidoyl-L-glutamate + H+ + 5,6,7,8-Tetrahydrofolate in the cytoplasm. Glutamate formiminotransferase (EC 2.1.2.5) @ Glutamate formyltransferase, encoded by AYS13_RS06250 or WP_001223447.1.
- 2-Amino-4-hydroxy-6-hydroxymethyl-7,8-dihydropteridine diphosphate + 4-Aminobenzoate → Dihydropteroate + Diphosphate in the cytoplasm. dihydropteroate synthase (EC 2.5.1.15), encoded by 992088.3.1402_13.peg.
- 10-Formyltetrahydrofolate + ATP + 4 L-glutamate → 10-formyltetrahydrofolate-[Glu](5) + ADP + 3 H2O + H+ + phosphate in the cytoplasm. Folylpolyglutamate Synthetase (10Fthf) (EC 6.3.2.17), encoded by AYS13_RS00180 and AYS13_RS00180.
- meso-2,6-Diaminoheptanedioate + H2O + NADP+ ⇌ H+ + L-2-Amino-6-oxopimelate + NADPH + Ammonium in the cytoplasm. Meso-diaminopimelate D-dehydrogenase (EC 1.4.1.16), encoded by 992088.3.440.peg.
- 7,8-dihydroneopterin 3-triphosphate(4-) + H2O → Dihydroneopterin monophosphate + H+ + Diphosphate in the cytoplasm. Dihydroneopterin triphosphate pyrophosphatase (EC 3.6.1.-), no gene assigned.
- Dihydroneopterin monophosphate + H2O → Dihydroneopterin + phosphate in the cytoplasm. Dihydroneopterin monophosphate dephosphorylase (EC 3.6.1.-), no gene assigned.
- Dihydroneopterin → 2-Amino-4-hydroxy-6-hydroxymethyl-7,8-dihydropteridine + glycolaldehyde in the cytoplasm. dihydroneopterin aldolase (EC 4.1.2.25), encoded by 992088.3.1590_7.peg or 992088.3.841_7.peg.
- 2-Amino-4-hydroxy-6-hydroxymethyl-7,8-dihydropteridine + ATP → 2-Amino-4-hydroxy-6-hydroxymethyl-7,8-dihydropteridine diphosphate + AMP + H+ in the cytoplasm. 2-amino-4-hydroxy-6-hydroxymethyldihydropteridine diphosphokinase (EC 2.7.6.3), encoded by 992088.3.557.peg.
- 5-formyltetrahydrofolate(2-) + ATP → ADP + 5,10-Methenyltetrahydrofolate + phosphate in the cytoplasm. 5-Formethyltetrahydrofolate Cyclo-Ligase (EC 6.3.3.2), encoded by WP_000816554.1 or AYS13_RS03815.
- H2O + 5,10-Methenyltetrahydrofolate ⇌ 10-Formyltetrahydrofolate + H+ in the cytoplasm. Methenyltetrahydrofolate Cyclohydrolase (EC 3.5.4.9), encoded by AYS13_RS05015 and AYS13_RS05015.
- 10-Formyltetrahydrofolate + H2O → Formate + H+ + 5,6,7,8-Tetrahydrofolate in the cytoplasm. formyltetrahydrofolate deformylase (EC 3.5.1.10), encoded by WP_001904470.1 or AYS13_RS08140.
- 5,10-Methylenetetrahydrofolate + NADP+ ⇌ 5,10-Methenyltetrahydrofolate + NADPH in the cytoplasm. Methylenetetrahydrofolate Dehydrogenase (NADP) (EC 1.5.1.5), encoded by AYS13_RS05015 and AYS13_RS05015.
- GTP + H2O → Formamidopyrimidine nucleoside triphosphate in the cytoplasm. GTP 7, 8-8, 9-Dihydrolase (EC 3.5.4.16), encoded by AYS13_RS05550.
- Formamidopyrimidine nucleoside triphosphate + H2O → 2,5-Diaminopyrimidine nucleoside triphosphate + Formate + H+ in the cytoplasm. Formamidopyrimidine Nucleoside Triphosphate 7, 8-8, 9-Dihydrolase (EC 3.5.4.16), encoded by AYS13_RS05550.
- 2,5-Diaminopyrimidine nucleoside triphosphate → 2,5-Diamino-6-(5-triphosphoryl-3,4-trihydroxy-2-oxopentyl)- amino-4-oxopyrimidine in the cytoplasm. GTP 7, 8-8, 9-Dihydrolase (EC 3.5.4.16), encoded by AYS13_RS05550.
- 7,8-dihydroneopterin 3-triphosphate(4-) + H2O → 2,5-Diamino-6-(5-triphosphoryl-3,4-trihydroxy-2-oxopentyl)- amino-4-oxopyrimidine in the cytoplasm. 2-Amino-4-Hydroxy-6- (Erythro-1, 2, 3-Trihydroxypropyl) Dihydropteridine Triphosphate 7, 8-8, 9-Dihydrolase (EC 3.5.4.16), encoded by AYS13_RS05550.
- 5-Methyltetrahydrofolate + NAD+ ⇌ 2 H+ + 5,10-Methylenetetrahydrofolate + NADH in the cytoplasm. 5-Methyltetrahydrofolate:NAD+ Oxidoreductase / Ec:1.5.1.20, no gene assigned.